One subsystem of Latilactobacillus_curvatus_ELA204100_testmultiplegenomes (TheMEMOLab/SalmonMicrobialGenomeAtlas_SMGA), a genome-scale metabolic model of Latilactobacillus curvatus: 13 reactions and 9 genes.

reaction | equation | compartment | EC | gene rule | PMID
dihydrofolate synthase | ATP + Dihydropteroate + L-glutamate → ADP + 7,8-Dihydrofolate + H+ + phosphate | cytosol | 6.3.2.12, 6.3.2.17 | Latilactobacillus_curvatus_ELA204100__testmultiplegenomes.RAST.CDS.510 and Latilactobacillus_curvatus_ELA204100__testmultiplegenomes.RAST.CDS.510 | -
dihydrofolate reductase | 7,8-Dihydrofolate + NADP+ ⇌ Folate + NADPH | cytosol | - | Latilactobacillus_curvatus_ELA204100__testmultiplegenomes.RAST.CDS.669 | -
Dihydrofolate Reductase | 7,8-Dihydrofolate + H+ + NADPH ⇌ NADP+ + 5,6,7,8-Tetrahydrofolate | cytosol | 1.5.1.3 | Latilactobacillus_curvatus_ELA204100__testmultiplegenomes.RAST.CDS.669 | -
Formate-Tetrahydrofolate Ligase | ATP + Formate + 5,6,7,8-Tetrahydrofolate → 10-Formyltetrahydrofolate + ADP + phosphate | cytosol | - | Latilactobacillus_curvatus_ELA204100__testmultiplegenomes.RAST.CDS.615 | -
Folylpolyglutamate Synthetase (10Fthf) | 10-Formyltetrahydrofolate + ATP + 4 L-glutamate → 10-formyltetrahydrofolate-[Glu](5) + ADP + 3 H2O + H+ + phosphate | cytosol | - | Latilactobacillus_curvatus_ELA204100__testmultiplegenomes.RAST.CDS.510 and Latilactobacillus_curvatus_ELA204100__testmultiplegenomes.RAST.CDS.510 | -
Methenyltetrahydrofolate Cyclohydrolase | H2O + 5,10-Methenyltetrahydrofolate ⇌ 10-Formyltetrahydrofolate + H+ | cytosol | 1.5.1.15, 3.5.4.9 | Latilactobacillus_curvatus_ELA204100__testmultiplegenomes.RAST.CDS.903 | -
rxn03005 | N2-Formyl-N1-(5-phospho-D-ribosyl)glycinamide + 2 H+ + 5,6,7,8-Tetrahydrofolate ⇌ N1-(5-Phospho-D-ribosyl)glycinamide + H2O + 5,10-Methenyltetrahydrofolate | cytosol | - | Latilactobacillus_curvatus_ELA204100__testmultiplegenomes.RAST.CDS.915 | -
aminomethyltransferase | 5-formyltetrahydrofolate(2-) + H+ ⇌ H2O + 5,10-Methenyltetrahydrofolate | cytosol | - | Latilactobacillus_curvatus_ELA204100__testmultiplegenomes.RAST.CDS.451 | -
Methylenetetrahydrofolate Dehydrogenase (NADP) | 5,10-Methylenetetrahydrofolate + NADP+ ⇌ 5,10-Methenyltetrahydrofolate + NADPH | cytosol | 1.5.1.5 | Latilactobacillus_curvatus_ELA204100__testmultiplegenomes.RAST.CDS.903 | -
5-Formethyltetrahydrofolate Cyclo-Ligase | 5-formyltetrahydrofolate(2-) + ATP → ADP + 5,10-Methenyltetrahydrofolate + phosphate | cytosol | 6.3.3.2 | Latilactobacillus_curvatus_ELA204100__testmultiplegenomes.RAST.CDS.259 | -
methylenetetrahydrofolate reductase NADPH2 | 5-Methyltetrahydrofolate + NADP+ ⇌ 2 H+ + 5,10-Methylenetetrahydrofolate + NADPH | cytosol | - | - | -
2-Amino-4-Hydroxy-6- (Erythro-1, 2, 3-Trihydroxypropyl) Dihydropteridine Triphosphate 7, 8-8, 9-Dihydrolase | 7,8-dihydroneopterin 3-triphosphate(4-) + H2O → 2,5-Diamino-6-(5-triphosphoryl-3,4-trihydroxy-2-oxopentyl)- amino-4-oxopyrimidine | cytosol | 3.5.4.16 | Latilactobacillus_curvatus_ELA204100__testmultiplegenomes.RAST.CDS.549 | -
GTP 7, 8-8, 9-Dihydrolase | 2,5-Diaminopyrimidine nucleoside triphosphate → 2,5-Diamino-6-(5-triphosphoryl-3,4-trihydroxy-2-oxopentyl)- amino-4-oxopyrimidine | cytosol | 3.5.4.16 | Latilactobacillus_curvatus_ELA204100__testmultiplegenomes.RAST.CDS.1850 | -

Subsystem: Folate metabolism